iCH360_with_rpp (MathiasWagner-99/RuBisCO-Oxygenation-Data-analysis), a genome-scale metabolic model of Escherichia coli str. K-12 substr. MG1655: subsystems with one or two reactions
The model file names no subsystems; reactions are grouped by the subsystem or pathway that their identifiers have in BiGG, VMH, KEGG or MetaCyc, so a group may be only a fragment of its pathway.

Cofactor and Prosthetic Group Biosynthesis
1. Glutathione oxidoreductase, EC 1.8.1.7
   Oxidized glutathione + H+ + NADPH <=> 2 Reduced glutathione + NADP+  (cytosol)
   Genes: gor [b3500]
2. Dihydrofolate reductase, EC 1.5.1.3
   7,8-Dihydrofolate + H+ + NADPH <=> NADP+ + 5,6,7,8-Tetrahydrofolate  (cytosol)
   Genes: folM [b1606] or folA [b0048]

Butanoate metabolism
1. HCO3 equilibration reaction, EC 4.2.1.1
   CO2 + H2O <=> H+ + Bicarbonate  (cytosol)
   Genes: cynT [b0339] or can [b0126]

Biomass and maintenance functions
1. ATP maintenance requirement, EC 3.6.1.5, 3.6.3.34, 3.6.3.20, 3.6.3.53, 3.6.3.8, 3.6.3.32, 3.6.4.12, 3.6.3.48, 3.6.3.40, 3.6.3.9, 3.6.3.23, 3.6.3.22, 3.6.3.54, 3.6.3.1, 3.6.1.8, 3.6.3.29, 3.6.3.17, 3.6.3.50, 3.6.3.39, 3.6.3.19, 3.6.3.4, 3.6.3.35, 3.6.3.16, 3.6.4.4, 3.6.3.37, 3.6.4.8, 3.6.3.31, 3.6.3.6, 3.6.4.5, 3.6.3.52, 3.6.3.2, 3.6.3.14, 3.6.3.51, 3.6.3.25, 3.6.3.38, 3.6.3.33, 3.6.3.43, 3.6.4.10, 3.6.4.13, 3.6.3.3, 3.6.3.10, 3.6.3.24, 3.6.3.44, 3.6.3.15, 3.6.3.5, 3.6.1.3, 3.6.1.15, 3.6.4.2, 3.6.4.3, 3.6.3.42, 3.6.3.11, 3.6.3.28, 3.6.3.30, 3.6.4.1, 3.6.4.11, 3.6.3.47, 3.6.4.6, 3.6.3.36, 3.6.3.21, 3.6.3.12, 3.6.3.18, 3.6.3.26, 3.6.3.27, 3.6.3.7, 3.6.4.9, 3.6.4.7, 3.6.3.46, 3.6.3.41, 3.6.3.49
   ATP + H2O => ADP + H+ + Phosphate  (cytosol)
   Genes: ychF [b1203] or radD [b2184] or lhr [b1653]

Glyoxylate and dicarboxylate metabolism
1. Glycolate oxidase (ubiquinone-8), EC 1.1.3.15
   Glycolate + Ubiquinone-8 => Glyoxylate + Ubiquinol-8  (cytosol)